One subsystem of Path2Models BMID000000140323, a genome-scale metabolic model of Mycoplasma pulmonis (strain UAB CTIP): 4 reactions and 4 genes.
The model assigns no subsystems; reactions are grouped by the KEGG pathway of their KEGG reaction, so a group may be only a fragment of its pathway. Arrows are two-way because the pipeline did not curate directions.

reaction | equation | compartment | EC | gene rule | PMID
D-Ribulose-5-phosphate 3-epimerase | D-xylulose 5-phosphate(2-) ⇌ D-ribulose 5-phosphate(2-) | intracellular | 5.1.3.1 | MYPU_6830 | -
L-ribulose-5-phosphate 4-epimerase | D-xylulose 5-phosphate(2-) ⇌ L-ribulose 5-phosphate(2-) | intracellular | 5.1.3.4 | MYPU_5990 | -
L-ribulose-5-phosphate 3-epimerase | L-xylulose 5-phosphate(2-) ⇌ L-ribulose 5-phosphate(2-) | intracellular | 5.-.-.-, 5.1.3.1, 5.1.3.22 | MYPU_5980 | -
3-dehydro-L-gulonate-6-phosphate carboxy-lyase | H(+) + 3-dehydro-L-gulonate 6-phosphate ⇌ L-xylulose 5-phosphate(2-) + CO(2) | intracellular | 4.1.1.85 | MYPU_5970 | -

Genes: MYPU_6830, MYPU_5990, MYPU_5970, MYPU_5980

Subsystem: Pentose and glucuronate interconversions